AGORA2 Escherichia coli 10 0869: Tetrahydrobiopterin metabolism
Organism: Escherichia coli 10 0869
3 reactions and 2 genes.

reaction | equation | compartment | EC | gene rule | PMID
DHPR: 6, 7-Dihydropteridine Reductase | 6,7-dihydrobiopterin + H+ + NADH => NAD+ + 5,6,7,8-tetrahydrobiopterin | cytosol | 1.5.1.34 | BC20_RS21735 | -
GTPCI: GTP Cyclohydrolase I | GTP + H2O => 7,8-dihydroneopterin 3-triphosphate(4-) + Formate + H+ | cytosol | 3.5.4.16 | 1005467.3.2793_1.peg | -
r0398: NADPH:6, 7-Dihydropteridine Oxidoreductase Ec:1.5.1.34 | 6,7-dihydrobiopterin + H+ + NADPH => NADP+ + 5,6,7,8-tetrahydrobiopterin | cytosol | - | BC20_RS21735 | -

Genes: BC20_RS21735, 1005467.3.2793_1.peg